Naphthalene degradation in Candidatus Kinetoplastibacterium crithidii (ex Angomonas deanei ATCC 30255)
Subsystem of Path2Models BMID000000142455, a genome-scale metabolic model of Candidatus Kinetoplastibacterium crithidii (ex Angomonas deanei ATCC 30255). It holds 2 reactions and 1 gene.
The model assigns no subsystems; reactions are grouped by the KEGG pathway of their KEGG reaction, so a group may be only a fragment of its pathway. Arrows are two-way because the pipeline did not curate directions.

1. 1-hydroxymethylnaphthalene:NAD+ oxidoreductase (MNXR16994_i), EC 1.1.1.1
   H(+) + NADH(2-) + 1-naphthaldehyde <-> (1-naphthyl)methanol + NAD(+)  (intracellular)
   Genes: CKCE_0275

2. (2-naphthyl)methanol:NAD+ oxidoreductase (MNXR12173_i), EC 1.1.1.1, 1.1.1.90
   H(+) + NADH(2-) + 2-naphthaldehyde <-> (2-naphthyl)methanol + NAD(+)  (intracellular)
   Genes: CKCE_0275